One subsystem of EMBL GEMs Prevotella bryantii B14, a genome-scale metabolic model of Prevotella bryantii B14: 4 reactions and 4 genes.
The model file names no subsystems; reactions are grouped by the subsystem or pathway that their identifiers have in BiGG, VMH, KEGG or MetaCyc, so a group may be only a fragment of its pathway.

reaction | equation | compartment | EC | gene rule | PMID
Malic enzyme (NADP) | L-Malate + NADP+ → CO2 + NADPH + Pyruvate | cytosol | 1.1.1.40 | WP_006283091.1 | -
Inorganic diphosphatase | H2O + Diphosphate → H+ + 2 Phosphate | cytosol | 3.6.1.1 | WP_006281493.1 or WP_036857917.1 | -
Inorganic triphosphatase | H2O + Inorganic triphosphate → H+ + Phosphate + Diphosphate | cytosol | 3.6.1.25 | WP_036857917.1 | -
Phosphoenolpyruvate carboxykinase | ATP + Oxaloacetate → ADP + CO2 + Phosphoenolpyruvate | cytosol | 4.1.1.49 | WP_006283519.1 | -

Genes: WP_006283091.1, WP_006281493.1, WP_036857917.1, WP_006283519.1

Subsystem: Anaplerotic Reactions